AGORA2 Helicobacter pylori NQ4200: N-glycan degradation
Organism: Helicobacter pylori NQ4200
3 reactions and 3 genes.
Reactions are grouped by the subsystem they have in other AGORA2 strains.

reaction | equation | compartment | EC | gene rule | PMID
ANANBGANANT: CMP-N-acetylneuraminate:alpha-N-acetylneuraminyl-2,3-beta-D-galactoside alpha-2,8-N-acetylneuraminyltransferase | CMP-N-acetyl-beta-neuraminate(2-) + alpha-N-acetylneuraminosyl-(2->3)-beta-D-galactosyl-(1->4)-beta-D-glucosylceramide(1-) <=> CMP + GD3 + H+ | cytoplasm | - | AYS60_RS04750 | -
ANANGAANT: CMP-N-acetylneuraminate:alpha-N-acetylneuraminyl-2,3-beta-D-galactoside alpha-2,8-N-acetylneuraminyltransferase | alpha-N-Acetylneuraminyl-2,3-beta-D-galactosyl-R + CMP-N-acetyl-beta-neuraminate(2-) <=> alpha-N-Acetylneuraminyl-2,8-alpha-N-acetylneuraminyl-2,3-beta-D- galactosyl-R + CMP + H+ | cytoplasm | - | AYS60_RS04750 | -
GALGGT: UDP-alpha-D-galactose:D-galactosyl-(1->4)-beta-D-glucosyl-R 3-beta-galactosyltransferase | D-Galactosyl-1,4-beta-D-glucosyl-R + UDP-D-galactose(2-) <=> D-Galactosyl-1,3-beta-D-galactosyl-1,4-beta-D-glucosyl-R + H+ + UDP | cytoplasm | - | AYS60_RS04455 or WP_001142205.1 | -

Genes: AYS60_RS04750, AYS60_RS04455, WP_001142205.1